Cholesterol biosynthesis 1 (Bloch pathway) in Homo sapiens
Subsystem of Generic genome-scale metabolic model of Homo sapiens (QuantitativeBiology/ai-hackathon-humangem), a genome-scale metabolic model of Homo sapiens. It holds 27 reactions and 19 genes.

reaction | equation | compartment | EC | gene rule | PMID
(R)-Mevalonate:NADP+ oxidoreductase (CoA acylating) | 2 H+ + HMG-CoA + 2 NADPH => (R)-mevalonate + CoA + 2 NADP+ | cytosol | 1.1.1.34 | HMGCR | 10698924, 11108725, 12454262, 3745272, 3883347
ATP:(R)-mevalonate 5-phosphotransferase | (R)-mevalonate + ATP => (R)-5-phosphomevalonate + ADP + H+ | cytosol | 2.7.1.36 | MVK | 1377680, 14730012, 11108725, 11111075, 12121718, 14730012, 17180682, 7904598
ATP:(R)-5-phosphomevalonate phosphotransferase | (R)-5-diphosphomevalonate + ADP <=> (R)-5-phosphomevalonate + ATP | cytosol | 2.7.4.2 | PMVK | 16519518, 14729858, 10191291, 11108725, 12121718, 14729858, 17180682, 8663599
isopentenyl-diphosphate Delta3-Delta2-isomerase | isopentenyl-pPP => dimethylallyl-PP | cytosol | 5.3.3.2 | IDI1 or IDI2 | 8806705, 11108725, 12121718, 17180682, 8806705
farnesyl-diphosphate:farnesyl-diphosphate farnesyltransferase | 2 farnesyl-PP => PPi + presqualene-PP | cytosol | 2.5.1.21 | FDFT1 | 10896663, 11108725, 1527001, 17180682, 7864626, 8509416
presqualene-diphosphate diphosphate-lyase (reducing, squalene-forming) | H+ + NADPH + presqualene-PP => NADP+ + PPi + squalene | cytosol | 2.5.1.21 | FDFT1 | 10896663, 10449533, 1527001, 7864626, 8509416
squalene,NADPH-hemoprotein:oxygen oxidoreductase (2,3-epoxidizing) | H+ + NADPH + O2 + squalene => H2O + NADP+ + squalene 2,3-oxide | cytosol | 1.14.14.17 | SQLE | 10666321, 10484604, 10666321, 11108725, 7946524, 8993542
(S)-2,3-Epoxysqualene mutase (cyclizing, lanosterol-forming) | squalene 2,3-oxide => lanosterol | cytosol | 5.4.99.7 | LSS | 8593458, 5918048, 10484604, 11108725, 7639730, 7946524, 8993542
cytochrome P450 (lanosterol) | H+ + lanosterol + NADPH + O2 => 4,4-dimethyl-14alpha-hydroxymethyl-5alpha-cholesta-8,24-dien-3beta-ol + H2O + NADP+ | cytosol | 1.14.14.154 | CYP51A1 | -
cytochrome P450 | 4,4-dimethyl-14alpha-hydroxymethyl-5alpha-cholesta-8,24-dien-3beta-ol + H+ + NADPH + O2 => 4,4-dimethyl-14alpha-formyl-5alpha-cholesta-8,24-dien-3beta-ol + 2 H2O + NADP+ | cytosol | 1.14.14.154 | CYP51A1 | -
cytochrome P450 | 4,4-dimethyl-14alpha-formyl-5alpha-cholesta-8,24-dien-3beta-ol + NADPH + O2 => 4,4-dimethyl-5alpha-cholesta-8,14,24-trien-3beta-ol + formate + H2O + NADP+ | cytosol | 1.14.14.154 | CYP51A1 | 11111101
4,4-dimethyl-5a-cholesta-8,24-dien-3b-ol:NADP+ D14-oxidoreductase | 4,4-dimethyl-5alpha-cholesta-8,14,24-trien-3beta-ol + H+ + NADPH => 14-demethyllanosterol + NADP+ | cytosol | 1.3.1.70 | LBR or TM7SF2 | 16784888, 11969204, 7946524
14-demethyllanosterol,ferrocytochrome-b5:oxygen oxidoreductase (hydroxylating) | 14-demethyllanosterol + H+ + NADPH + O2 => 4alpha-hydroxymethyl-4beta-methyl-5alpha-cholesta-8,24-dien-3beta-ol + H2O + NADP+ | cytosol | 1.14.18.9 | MSMO1 or FAXDC2 | -
4alpha-methylsterol monooxygenase | 4alpha-hydroxymethyl-4beta-methyl-5alpha-cholesta-8,24-dien-3beta-ol + H+ + NADPH + O2 => 4alpha-formyl-4beta-methyl-5alpha-cholesta-8,24-dien-3beta-ol + 2 H2O + NADP+ | cytosol | 1.14.18.9 | MSMO1 or FAXDC2 | -
4alpha-methylsterol monooxygenase | 4alpha-formyl-4beta-methyl-5alpha-cholesta-8,24-dien-3beta-ol + H+ + NADPH + O2 => 4alpha-carboxy-4beta-methyl-5alpha-cholesta-8,24-dien-3beta-ol + H2O + NADP+ | cytosol | 1.14.18.9 | MSMO1 or FAXDC2 | -
NAD(P) dependent steroid dehydrogenase-like | 4alpha-carboxy-4beta-methyl-5alpha-cholesta-8,24-dien-3beta-ol + NADP+ => 3-keto-4-methylzymosterol + CO2 + H+ + NADPH | cytosol | 1.1.1.170 | NSDHL | 10369263, 11969204, 12837764, 14506130, 7946524
4alpha-methylzymosterol:NADP+ 3-oxidoreductase | 3-keto-4-methylzymosterol + H+ + NADPH <=> 4alpha-methylzymosterol + NADP+ | cytosol | 1.1.1.270 | HSD17B7 | 11969204, 10544267, 12732193, 12829805
4alpha-methylsterol monooxygenase (4alpha-methylzymosterol) | 4alpha-methylzymosterol + H+ + NADPH + O2 => 4alpha-hydroxymethyl-5alpha-cholesta-8,24-dien-3beta-ol + H2O + NADP+ | cytosol | 1.14.18.9 | MSMO1 or FAXDC2 | -
4alpha-methylsterol monooxygenase | 4alpha-hydroxymethyl-5alpha-cholesta-8,24-dien-3beta-ol + H+ + NADPH + O2 => 4alpha-formyl-5alpha-cholesta-8,24-dien-3beta-ol + 2 H2O + NADP+ | cytosol | 1.14.18.9 | MSMO1 or FAXDC2 | -
4alpha-methylsterol monooxygenase | 4alpha-formyl-5alpha-cholesta-8,24-dien-3beta-ol + H+ + NADPH + O2 => 4alpha-carboxy-5alpha-cholesta-8,24-dien-3beta-ol + H2O + NADP+ | cytosol | 1.14.18.9 | MSMO1 or FAXDC2 | -
NAD(P) dependent steroid dehydrogenase-like | 4alpha-carboxy-5alpha-cholesta-8,24-dien-3beta-ol + NADP+ => CO2 + H+ + NADPH + 5alpha-cholesta-8,24-dien-3-one | cytosol | 1.1.1.170 | NSDHL | 14506130
hydroxysteroid 17-beta dehydrogenase (5alpha-cholesta-8,24-dien-3-one) | H+ + NADPH + 5alpha-cholesta-8,24-dien-3-one => NADP+ + zymosterol | cytosol | 1.1.1.270 | HSD17B7 | 11969204
delta8,24-Cholestadien-3beta-ol delta7-delta8-isomerase | zymosterol => 5alpha-cholesta-7,24-dien-3beta-ol | cytosol | 5.3.3.5 | EBP | 10391218, 10391219, 12133002, 2422166, 7946524
sterol-C5-desaturase (5alpha-cholesta-7,24-dien-3beta-ol) | 5alpha-cholesta-7,24-dien-3beta-ol + H+ + NADPH + O2 => 7-dehydrodesmosterol + 2 H2O + NADP+ | cytosol | 1.14.19.20 | SC5D | 12189593, 12812989, 11969204
7-dehydrocholesterol reductase (7-dehydrodesmosterol) | 7-dehydrodesmosterol + H+ + NADPH => desmosterol + NADP+ | cytosol | 1.3.1.21 | DHCR7 | 9465114, 15670717, 9465114, 11111101
cholesterol:NADP+ Delta24-oxidoreductase | desmosterol + H+ + NADPH => cholesterol + NADP+ | cytosol | 1.3.1.72 | DHCR24 | 11519011, 15670717, 7946524, 9465114
NAD(P) dependent steroid dehydrogenase-like | 4alpha-carboxy-4beta-methyl-5alpha-cholesta-8,24-dien-3beta-ol + NAD+ => 3-keto-4-methylzymosterol + CO2 + H+ + NADH | cytosol | 1.1.1.170 | NSDHL | 14506130, 10369263, 11969204, 12837764, 14506130, 7946524